agita_genomic (mishakula-group/Dechloromonas_agitata_GSM): 4-oxopentanoate degradation
Organism: an organism or community that the file does not name
29 reactions and 9 genes.

- NAD-c0 + M_3_Hydroxybutyryl_CoA <=> 2 H+-c0 + NADH-c0 + Acetoacetyl-CoA-c0 in the cytosol. 3_Hydroxybutyryl_CoA_reductase (EC 1.1.1.36), encoded by NZ_KI912532_1_2270378_2272243.
- 2 Acetyl-CoA-c0 <=> CoA-c0 + Acetoacetyl-CoA-c0 in the cytosol. Acetyl-CoA:acetyl-CoA C-acetyltransferase (EC 2.3.1.9, 2.3.1.16), encoded by NZ_KI912532_1_2087574_2088746 or NZ_KI912532_1_2268105_2269373 or NZ_KI912532_1_2276265_2277458 or NZ_KI912532_1_265185_263995 or NZ_KI912532_1_784448_785629.
- H+-c0 + NADPH-c0 + Acetoacetyl-CoA-c0 => NADP-c0 + (R)-3-Hydroxybutanoyl-CoA in the cytosol. (R)-3-Hydroxybutanoyl-CoA:NADP+ oxidoreductase (EC 1.1.1.36), encoded by NZ_KI912532_1_2270378_2272243.
- NADP-c0 + (R)-3-Hydroxyacyl-CoA <=> H+-c0 + NADPH-c0 + 3-Oxoacyl-CoA-c0 in the cytosol. (3R)-3-Hydroxyacyl-CoA:NADP+ oxidoreductase (EC 1.1.1.36), encoded by NZ_KI912532_1_2270378_2272243.
- Acetyl-CoA-c0 + Acyl-CoA-c0 <=> CoA-c0 + 3-Oxoacyl-CoA-c0 in the cytosol. Acyl-CoA:acetyl-CoA C-acyltransferase (EC 2.3.1.16), encoded by NZ_KI912532_1_2268105_2269373.
- CoA-c0 + 3-Oxoadipyl-CoA-c0 => Acetyl-CoA-c0 + Succinyl-CoA-c0 in the cytosol. Succinyl-CoA:acetyl-CoA C-acyltransferase (EC 2.3.1.16), encoded by NZ_KI912532_1_2268105_2269373.
- Acetyl-CoA-c0 + Propionyl-CoA-c0 <=> CoA-c0 + 2-Methylacetoacetyl-CoA-c0 in the cytosol. acetyl-CoA:propanoyl-CoA 2-C-acetyltransferase (EC 2.3.1.16), encoded by NZ_KI912532_1_2268105_2269373.
- ATP-c0 + CoA-c0 + Butyrate => PPi-c0 + H+-c0 + AMP-c0 + Butyryl-CoA-c0 in the cytosol. Butanoate:CoA ligase (AMP-forming) (EC 6.2.1.3), encoded by NZ_KI912532_1_2278586_2280244 or NZ_KI912532_1_615450_613840.
- Acetyl-CoA-c0 + Butyryl-CoA-c0 <=> CoA-c0 + 3-Oxohexanoyl-CoA-c0 in the cytosol. butanoyl-CoA:acetyl-CoA C-butanoyltransferase (EC 2.3.1.16), encoded by NZ_KI912532_1_2268105_2269373.
- H+-c0 + NADPH-c0 + 3-Oxohexanoyl-CoA-c0 <=> NADP-c0 + (R)-Hydroxyhexanoyl-CoA-c0 in the cytosol. (3R)-3-Hydroxyacyl-CoA:NADP+ oxidoreductase (EC 1.1.1.36), encoded by NZ_KI912532_1_2270378_2272243.
- H+-c0 + NADPH-c0 + 3-Oxodecanoyl-CoA-c0 <=> NADP-c0 + (R)-Hydroxydecanoyl-CoA-c0 in the cytosol. (3R)-3-Hydroxyacyl-CoA:NADP+ oxidoreductase (EC 1.1.1.36), encoded by NZ_KI912532_1_2270378_2272243.
- H+-c0 + NADPH-c0 + 3-Oxododecanoyl-CoA-c0 <=> NADP-c0 + (R)-3-Hydroxydodecanoyl-CoA-c0 in the cytosol. (R)-Hydroxyacyl-CoA:NADP oxidoreductase (EC 1.1.1.36), encoded by NZ_KI912532_1_2270378_2272243.
- H+-c0 + NADPH-c0 + 3-Oxotetradecanoyl-CoA-c0 <=> NADP-c0 + (R)-3-hydroxytetradecanoyl-coa-c0 in the cytosol. (3R)-3-Hydroxyacyl-CoA:NADP+ oxidoreductase (EC 1.1.1.36), encoded by NZ_KI912532_1_2270378_2272243.
- H+-c0 + NADPH-c0 + 3-Oxooctanoyl-CoA-c0 <=> NADP-c0 + (R)-Hydroxyoctanoyl-CoA-c0 in the cytosol. (3R)-3-Hydroxyacyl-CoA:NADP+ oxidoreductase (EC 1.1.1.36), encoded by NZ_KI912532_1_2270378_2272243.
- Acetyl-CoA-c0 + Octanoyl-CoA-c0 <=> CoA-c0 + 3-Oxodecanoyl-CoA-c0 in the cytosol. Octanoyl-CoA:acetyl-CoA C-acyltransferase (EC 2.3.1.16), encoded by NZ_KI912532_1_2268105_2269373.
- Acetyl-CoA-c0 + Myristoyl-CoA-c0 <=> CoA-c0 + 3-Oxopalmitoyl-CoA-c0 in the cytosol. myristoyl-CoA:acetylCoA C-myristoyltransferase (EC 2.3.1.16), encoded by NZ_KI912532_1_2268105_2269373.
- Acetyl-CoA-c0 + Decanoyl-CoA-c0 <=> CoA-c0 + 3-Oxododecanoyl-CoA-c0 in the cytosol. Decanoyl-CoA:acetyl-CoA C-acyltransferase (EC 2.3.1.16), encoded by NZ_KI912532_1_2268105_2269373.
- Acetyl-CoA-c0 + Hexanoyl-CoA <=> CoA-c0 + 3-Oxooctanoyl-CoA-c0 in the cytosol. Hexanoyl-CoA:acetyl-CoA C-acyltransferase (EC 2.3.1.16), encoded by NZ_KI912532_1_2268105_2269373.
- CoA-c0 + Benzoyl acetyl-CoA <=> H+-c0 + Acetyl-CoA-c0 + Benzoyl-CoA-c0 in the cytosol. rxn03796 (EC 2.3.1.16), encoded by NZ_KI912532_1_2268105_2269373.
- Acetyl-CoA-c0 + Lauroyl-CoA-c0 <=> CoA-c0 + 3-Oxotetradecanoyl-CoA-c0 in the cytosol. Lauroyl-CoA:acetyl-CoA C-acyltransferase (EC 2.3.1.16), encoded by NZ_KI912532_1_2268105_2269373.
- Acetyl-CoA-c0 + OPC6-CoA <=> CoA-c0 + 3-Oxo-OPC8-CoA in the cytosol. rxn07681 (EC 2.3.1.16), encoded by NZ_KI912532_1_2268105_2269373.
- Acetyl-CoA-c0 + OPC4-CoA <=> CoA-c0 + 3-Oxo-OPC6-CoA in the cytosol. rxn07685 (EC 2.3.1.16), encoded by NZ_KI912532_1_2268105_2269373.
- Acetyl-CoA-c0 + (+)-7-Isojasmonic acid CoA <=> CoA-c0 + 3-Oxo-OPC4-CoA in the cytosol. rxn07689 (EC 2.3.1.16), encoded by NZ_KI912532_1_2268105_2269373.
- Acetyl-CoA-c0 + (4Z,7Z,10Z,13Z,16Z,19Z)-Docosahexaenoyl-CoA <=> CoA-c0 + (6Z,9Z,12Z,15Z,18Z,21Z)-3-Oxotetracosahexa-6,9,12,15,18,21-enoyl-CoA in the cytosol. rxn07727 (EC 2.3.1.16), encoded by NZ_KI912532_1_2268105_2269373.
- Acetyl-CoA-c0 + (4Z,7Z,10Z,13Z,16Z)-Docosapentaenoyl-CoA <=> CoA-c0 + (6Z,9Z,12Z,15Z,18Z)-3-Oxotetracosapenta-6,9,12,15,18-enoyl-CoA in the cytosol. rxn07743 (EC 2.3.1.16), encoded by NZ_KI912532_1_2268105_2269373.
- CoA-c0 + 7-Methyl-3-oxo-6-octenoyl-CoA <=> Acetyl-CoA-c0 + 5-Methylhex-4-enoyl-CoA in the cytosol. 7-methyl-3-oxo-6-octenoyl-CoA:acetyl-CoA C-acyltransferase (EC 2.3.1.16), encoded by NZ_KI912532_1_2268105_2269373.
- CoA-c0 + 5-Methyl-3-oxo-4-hexenoyl-CoA <=> H+-c0 + Acetyl-CoA-c0 + Dimethylacryloyl-CoA-c0 in the cytosol. 3-methylcrotonyl-CoA:acetyl-CoA C-acyltransferase (EC 2.3.1.16), encoded by NZ_KI912532_1_2268105_2269373.
- 2 H+-c0 + NADPH-c0 + Acetoacetyl-CoA-c0 => NADP-c0 + 3-Hydroxybutanoyl-CoA in the cytosol. (S)-3-Hydroxybutanoyl-CoA:NADP+ oxidoreductase (EC 1.1.1.36), encoded by NZ_KI912532_1_2270378_2272243 or NZ_KI912532_1_268510_267038.
- CoA-c0 + 3-Oxostearoyl-CoA-c0 => H+-c0 + Acetyl-CoA-c0 + Palmitoyl-CoA-c0 in the cytosol. 3-ketoacyl-CoA thiolase (EC 2.3.1.16), encoded by NZ_KI912532_1_2268105_2269373.

Genes: NZ_KI912532_1_2087574_2088746, NZ_KI912532_1_2268105_2269373, NZ_KI912532_1_2276265_2277458, NZ_KI912532_1_265185_263995, NZ_KI912532_1_784448_785629, NZ_KI912532_1_2278586_2280244, NZ_KI912532_1_615450_613840, NZ_KI912532_1_2270378_2272243, NZ_KI912532_1_268510_267038